tRNA metabolism in Saccharomyces cerevisiae S288C
Subsystem of Model Exported from COBRA Toolbox (hongzhonglu/yeast_GEM_multi_omics_analysis), a genome-scale metabolic model of Saccharomyces cerevisiae S288C. It holds 23 reactions and 24 genes.

- ATP + L-alanine + tRNA(Ala) → Ala-tRNA(Ala) + AMP + diphosphate in the cytoplasm. alanyl-tRNA synthetase, encoded by ALA1 [YOR335C].
- ATP + L-asparagine + tRNA(Asn) → AMP + Asn-tRNA(Asn) + diphosphate in the cytoplasm. Asparaginyl-tRNA synthetase, encoded by DED81 [YHR019C].
- ATP + L-aspartate + tRNA(Asp) → AMP + Asp-tRNA(Asp) + diphosphate in the cytoplasm. Aspartyl-tRNA synthetase, encoded by DPS1 [YLL018C].
- ATP + L-cysteine + tRNA(Cys) → AMP + Cys-tRNA(Cys) + diphosphate in the cytoplasm. cysteinyl-tRNA synthetase, encoded by CRS1 [YNL247W].
- ATP + L-glutamine + tRNA(Gln) → AMP + diphosphate + Gln-tRNA(Gln) in the cytoplasm. glutaminyl-tRNA synthetase, encoded by GLN4 [YOR168W].
- ATP + L-glutamate + tRNA(Glu) → AMP + diphosphate + Glu-tRNA(Glu) in the cytoplasm. glutamyl-tRNA synthetase, encoded by GUS1 [YGL245W].
- ATP + L-glycine + tRNA(Gly) → AMP + diphosphate + Gly-tRNA(Gly) in the cytoplasm. glycyl-tRNA synthetase, encoded by GRS1 [YBR121C] or GRS2 [YPR081C].
- ATP + L-histidine + tRNA(His) → AMP + diphosphate + His-tRNA(His) in the cytoplasm. histidyl-tRNA synthetase, encoded by HTS1 [YPR033C].
- ATP + L-histidine + tRNA(His) → AMP + diphosphate + His-tRNA(His) in the cytoplasm. histidyl-tRNA synthetase, encoded by HTS1 [YPR033C].
- ATP + L-isoleucine + tRNA(Ile) → AMP + diphosphate + Ile-tRNA(Ile) in the cytoplasm. isoleucyl-tRNA synthetase, encoded by ILS1 [YBL076C].
- ATP + L-leucine + tRNA(Leu) → AMP + diphosphate + Leu-tRNA(Leu) in the cytoplasm. leucyl-tRNA synthetase, encoded by CDC60 [YPL160W].
- ATP + L-lysine + tRNA(Lys) → AMP + diphosphate + Lys-tRNA(Lys) in the cytoplasm. lysyl-tRNA synthetase, encoded by KRS1 [YDR037W].
- ATP + L-methionine + tRNA(Met) → AMP + diphosphate + Met-tRNA(Met) in the cytoplasm. methionyl-tRNA synthetase, encoded by MES1 [YGR264C].
- ATP + L-phenylalanine + tRNA(Phe) → AMP + diphosphate + Phe-tRNA(Phe) in the cytoplasm. phenylalanyl-tRNA synthetase, encoded by FRS2 [YFL022C] and FRS1 [YLR060W].
- ATP + L-proline + tRNA(Pro) → AMP + diphosphate + Pro-tRNA(Pro) in the cytoplasm. prolyl-tRNA synthetase, encoded by YHR020W. model.S(601,719) curated (PR #222)
- ATP + L-serine + tRNA(Ser) → AMP + diphosphate + Ser-tRNA(Ser) in the cytoplasm. seryl-tRNA synthetase, encoded by SES1 [YDR023W] or DIA4 [YHR011W].
- ATP + L-threonine + tRNA(Thr) → AMP + diphosphate + Thr-tRNA(Thr) in the cytoplasm. threonyl-tRNA synthetase, encoded by THS1 [YIL078W].
- ATP + L-tryptophan + tRNA(Trp) → AMP + diphosphate + Trp-tRNA(Trp) in the cytoplasm. tryptophanyl-tRNA synthetase, encoded by WRS1 [YOL097C].
- ATP + L-tyrosine + tRNA(Tyr) → AMP + diphosphate + Tyr-tRNA(Tyr) in the cytoplasm. tyrosyl-tRNA synthetase, encoded by TYS1 [YGR185C].
- ATP + L-valine + tRNA(Val) → AMP + diphosphate + Val-tRNA(Val) in the cytoplasm. valyl-tRNA synthetase, encoded by VAS1 [YGR094W].
- ATP + L-valine + tRNA(Val) → AMP + diphosphate + Val-tRNA(Val) in the cytoplasm. valyl-tRNA synthetase, encoded by VAS1 [YGR094W].
- ATP + L-arginine + tRNA(Arg) → AMP + Arg-tRNA(Arg) + diphosphate in the cytoplasm. arginyl-tRNA synthetase, encoded by YDR341C.
- Arg-tRNA(Arg) + generic protein ⇌ H+ + tRNA(Arg) + L-Arginyl-protein in the cytoplasm. L-arginyl-tRNA(Arg):protein arginyltransferase, encoded by ATE1 [YGL017W]. added after new annotation (PR #142)